One subsystem of 61645.240 (emmamglass/ProbioticsAndWomensHealth), a genome-scale metabolic model of Enterobacter asburiae: 6 reactions and 20 genes.
The model file names no subsystems; reactions are grouped by the subsystem or pathway that their identifiers have in BiGG, VMH, KEGG or MetaCyc, so a group may be only a fragment of its pathway.
Identifiers like aon:DEH84_11885 are KEGG genes, often of other species, which seem to stand in for this genome's matching genes.

- ATP + D-Glucose ⇌ ADP + H+ + D-glucose-6-phosphate in the cytosol. Hexokinase (EC 2.7.1.1, 2.7.1.2), encoded by aon:DEH84_11885 or bgl:bglu_1g08040 or byi:BYI23_A007240 or rgu:A4W93_04245 or myl:C3E77_01360 or oih:OB1919 or hhl:Halha_2127 or pve:UC34_05890 or eau:DI57_03305 or rdp:RD2015_3675 or pbh:AAW51_3022.
- Inositol 3-phosphate + H2O → Phosphate + L-Inositol in the cytosol. Myo-Inositol-1(Or 4)-Monophosphatase (EC 3.1.3.25), encoded by enx:NI40_016565.
- L-Inositol + NAD ⇌ 2-Inosose + NADH + H+ in the cytosol. myo-Inositol:NAD+ 2-oxidoreductase (EC 1.1.1.18), encoded by eau:DI57_02855 or tta:Theth_1086.
- Glucose-1-phosphate + TTP ⇌ PPi + dTDPglucose in the cytosol. Dttp:Alpha-D-Glucose-1-Phosphate Thymidylyltransferase (EC 2.7.7.24), encoded by lee:DVA44_07930.
- dTDPglucose → dTDP-4-oxo-6-deoxy-D-glucose + H2O in the cytosol. Dtdp-Glucose 4,6-Dehydratase (EC 4.2.1.46), encoded by hma:rrnAC2178 or ntm:BTDUT50_03295 or snr:SNOUR_06875 or eau:DI57_04620.
- dTDP-4-oxo-6-deoxy-D-glucose ⇌ dTDP-4-oxo-L-rhamnose in the cytosol. dTDP-4-dehydro-6-deoxy-D-glucose 3,5-epimerase (EC 5.1.3.13), encoded by lib:E4T55_12895.

Subsystem: Streptomycin biosynthesis